Propanoate metabolism in Eubacterium oxidoreducens
Subsystem of 1732.0 (lanl/friendlyNets), a genome-scale metabolic model of Eubacterium oxidoreducens. It holds 6 reactions and 16 genes.
The model file names no subsystems; reactions are grouped by the subsystem or pathway that their identifiers have in BiGG, VMH, KEGG or MetaCyc, so a group may be only a fragment of its pathway.

1. propanoyl-CoA:formate C-propanoyltransferase (rxn04794_c0), EC 2.3.1.-, 2.3.1.54
   CoA + 2-Oxobutyrate <=> Propionyl-CoA + Formate  (cytosol)
   Genes: SDB23076.1 or SDB02636.1

2. propanoyl-CoA:phosphate propanoyltransferase (rxn00670_c0), EC 2.3.1.-, 2.3.1.222, 2.3.1.8
   Phosphate + Propionyl-CoA <=> Propionyl phosphate + CoA  (cytosol)
   Genes: SDB20120.1

3. glycerone-phosphate phosphate-lyase (methylglyoxal-forming) (rxn00748_c0), EC 4.2.3.3
   Glycerone-phosphate => 2-Oxopropanal + Phosphate  (cytosol)
   Genes: SDB09245.1

4. Propane-1,3-diol:NAD+ 1-oxidoreductase (rxn01710_c0), EC 1.1.1.1, 1.1.1.202
   Propanal + NADH + H+ <=> Optal + NAD  (cytosol)
   Genes: SDB23163.1 or SDB33590.1 or SDB22014.1 or SDB11836.1

5. Acetoacetyl-CoA:acetate CoA-transferase (rxn00990_c0), EC 2.8.3.-, 2.8.3.8
   Acetate + Acetoacetyl-CoA <=> Acetyl-CoA + Acetoacetate  (cytosol)
   Genes: SDB18146.1

6. 2-oxobutanoate:ferredoxin 2-oxidoreductase (CoA-propanoylating) (rxn14178_c0), EC 1.2.7.1, 1.2.7.2
   CoA + 2-Oxobutyrate + 2 Oxidizedferredoxin => CO2 + H+ + Propionyl-CoA + 2 Reducedferredoxin  (cytosol)
   Genes: SDB33464.1 or SDB02576.1 or SDB33485.1 or SDB02563.1 or SDB33471.1 or SDB02542.1 or SDB33492.1